One subsystem of Generated from BioCyc Pathway/Genome Database (SystemsBioinformatics/pub-data), a genome-scale metabolic model of an organism or community that the file does not name: 3 reactions and 3 genes.
The model file names no subsystems; reactions are grouped by the subsystem or pathway that their identifiers have in BiGG, VMH, KEGG or MetaCyc, so a group may be only a fragment of its pathway.

- L-aspartate + IMP + GTP => 2 H+ + adenylo-succinate + phosphate + GDP in the CCO-CYTOSOL. IMP:L-aspartate ligase (GDP-forming) (EC 6.3.4.4), encoded by BP2188.
- adenylo-succinate => fumarate + AMP in the CCO-CYTOSOL. N6-(1,2-Dicarboxyethyl)AMP AMP-lyase (EC 4.3.2.2), encoded by BP2890.
- ATP + AMP <=> 2 ADP in the CCO-CYTOSOL. ATP:AMP phosphotransferase (EC 2.7.4.3), encoded by BP2769.

Subsystem: PWY-7219, PWY-7229